17428 (SBRG/Pseudomonas_putida_GEMs): genome-scale metabolic model of an organism or community that the file does not name
File 17428-Final.xml in the GitHub repository SBRG/Pseudomonas_putida_GEMs.

The model has 3092 reactions, 2511 metabolites and 1624 genes. Metabolites by compartment: cytosol 1520, compartment p 488, extracellular space 408, chloroplast 52, mitochondrion 28, endoplasmic reticulum 13, compartment w 2.
The model file names no subsystems; reactions are grouped by the subsystem or pathway that their identifiers have in BiGG, VMH, KEGG or MetaCyc, so a group may be only a fragment of its pathway.

Subsystems (reactions, genes):
- Exchange and demand reactions: 434, 0
- Transport, Inner Membrane: 292, 243
- Transport, Outer Membrane: 165, 36
- Cofactor and Prosthetic Group Biosynthesis: 161, 158
- Transport, Outer Membrane Porin: 157, 24
- Glycerophospholipid metabolism: 145, 24
- Fatty Acid Metabolism: 140, 13
- PHAs Metabolism: 126, 10
- Cell Envelope Biosynthesis: 108, 48
- Alternate Carbon Metabolism: 94, 131
- Nucleotide Salvage Pathway: 92, 57
- Inorganic Ion Transport and Metabolism: 74, 79
- Transport: 52, 28
- Transport, ABC system: 51, 64
- Reactions with no subsystem: 49, 52
- Membrane Lipid Metabolism: 39, 24
- Arginine and proline metabolism: 37, 53
- Iron uptake and metabolism: 36, 26
- Murein Recycling: 34, 18
- Alginate biosynthesis: 31, 11
- Aromatic Compounds Degradation, Toluene Pathway: 25, 17
- Alternate Carbon and Nitrogen source, Amines and Polyamines Metabolism: 25, 28
- Purine and Pyrimidine Biosynthesis: 23, 26
- tRNA charging: 21, 22
- Oxidative Phosphorylation: 21, 72
- Valine, leucine, and isoleucine metabolism: 20, 18
- Tyrosine, Tryptophan, and Phenylalanine Metabolism: 19, 27
- Transport, solvent extrusion: 19, 15
- Methionine Metabolism: 18, 19
- Histidine metabolism: 18, 18
- Aromatic Compounds Degradation, B Ketoadipate pathway: 17, 31
- Threonine and Lysine Metabolism: 17, 22
- Lysine metabolism: 16, 13
- Murein Biosynthesis: 15, 11
- Alternate Carbon and Nitrogen source, Dipeptide Metabolism: 14, 3
- Cell Envelope Biosynthesis, LPS Biosynthesis: 14, 6
- Nitrogen metabolism: 13, 16
- Glycolysis / Gluconeogenesis: 13, 19
- Cysteine Metabolism: 12, 19
- Pentose phosphate pathway: 12, 15
- Lipopolysaccharide Biosynthesis / Recycling: 11, 11
- Amino Acid Metabolism: 11, 7
- Cell Envelope Biosynthesis, Lipid A Biosynthesis: 11, 9
- Folate Metabolism: 11, 21
- Valine, leucine and isoleucine degradation: 10, 7
- Citric Acid Cycle: 10, 15
- Alanine and Aspartate Metabolism: 10, 15
- Phenylalanine, tyrosine and tryptophan biosynthesis: 10, 12
- Xenobiotic tolerance: 10, 9
- Glycine and Serine Metabolism: 10, 17
- Alternate Carbon and Nitrogen source, D Amino acids Metabolism: 9, 3
- Sulfur metabolism: 9, 10
- Fatty acid biosynthesis: 9, 7
- Cofactor and Prosthetic Group Biosynthesis, Queuosine biosynthesis: 9, 3
- Pyruvate metabolism: 8, 11
- Heavy Metal Tolerance: 8, 8
- Porphyrin and chlorophyll metabolism: 8, 9
- Fatty acid activation: 7, 2
- Anaplerotic Reactions: 7, 11
- Cell Envelope Biosynthesis, O antigen Biosynthesis: 7, 9
- 4 hydroxyphenylacetate catabolism: 7, 9
- Cofactor and Prosthetic Group Biosynthesis,  Pyrroloquinoline quinone biosynthesis: 6, 4
- Aromatic Compounds Degradation, Nicotinic acid pathway: 6, 7
- Starch and sucrose metabolism: 6, 4
- Glutamate metabolism: 6, 9
- Tyrosine metabolism: 5, 5
- Butanoate metabolism: 5, 5
- Alternate Carbon, Ascorbate and Aldarate Metabolism: 5, 5
- Propanoate metabolism: 5, 4
- Glycine, serine and threonine metabolism: 5, 4
- Selenoamino acid metabolism: 5, 5
- Aromatic Compound degradation: 5, 4
- Aromatic Compounds Degradation, Phenylacetyl CoA Catabolom: 5, 7
- Glyoxylate and dicarboxylate metabolism: 5, 5
- Aliphatic open-chain ketones metabolism: 5, 1
- Methylglyoxal Metabolism: 4, 3
- Phosphonate and phosphinate metabolism: 4, 4
- Pyrimidine catabolism: 4, 5
- Purine metabolism: 4, 5
- Lipopolysaccharide/O-antigen Biosynthesis: 4, 5
- Biosynthesis of steroids: 4, 5
- Carbohydrates and related molecules: 4, 4
- Alternate Carbon and Nitrogen source, Hydroxy proline metabolism: 3, 3
- Alternate Carbon: 3, 4
- Vitamins and Cofactor Biosynthesis: 3, 3
- Tryptophan metabolism: 3, 3
- Alternate Carbon and Nitrogen source, Nucleotide Metabolism: 3, 4
- Cell Envelope Biosynthesis, Cellulose Metabolism: 3, 4
- Cofactor and Prosthetic Group Biosynthesis, Porphyrin and Chlorophyll Metabolism: 3, 3
- Cofactor and Prosthetic Group Biosynthesis, FeS clusters metabolism: 3, 5
- Transport, periplasmatic: 3, 3
- Central Metabolism: 3, 6
- TCA cycle: 3, 5
- Valine, leucine and isoleucine biosynthesis: 3, 4
- Fructose and mannose metabolism: 3, 3
- Transport, extracellular: 3, 0
- Cell Wall/Membrane/Envelope Metabolism: 3, 3
- Alternate Carbon and Nitrogen source, Ectoine Metabolism: 2, 2
- beta-Alanine metabolism: 2, 4
- Biomass and maintenance functions: 2, 1
- ROS Detoxification: 2, 4
- Pyrimidine metabolism: 2, 2
- Folate biosynthesis: 2, 3
- Intracellular demand: 2, 0
- Fatty acid synthesis: 2, 3
- Glycolysis: 2, 4
- Aromatic Compounds Degradation, Gallic acid Metabolism: 2, 3
- Glyoxylate Metabolism: 2, 2
- Glycine, serine, alanine, and threonine metabolism: 2, 2
- Glutathione metabolism: 2, 5
- Amino acids and related molecules: 2, 2
- Nucleotide Metabolism: 2, 2
- Cofactor biosynthesis: Vitamin B12: 2, 3
- Gluconeogenesis: 2, 2
- Respiration: 2, 1
- Inorganic polyphosphates metabolism: 2, 1
- Cofactor and Prosthetic Group Metabolism: 2, 5
- Carbohydrate Metabolism: 2, 3
- Lipopolysaccharide biosynthesis: 2, 2
- Benzoate degradation: 1, 2
- Cofactor and Prosthetic Group Biosynthesis, Thiamine Metabolism: 1, 0
- Alternate Carbon, Butanediol Metabolism: 1, 4
- Methionine and cysteine metabolism: 1, 1
- Redox Metabolism: 1, 1
- Biotin metabolism: 1, 1
- Other Amino Acid Metabolism: 1, 3
- Sulfite metabolism: 1, 3
- Fatty Acid Degradation: 1, 2
- Formaldehyde Metabolism: 1, 1
- Methane metabolism: 1, 4
- Glycogen and sucrose metabolism: 1, 1
- Glycerolipid metabolism: 1, 1
- Terpenoid backbone biosynthesis: 1, 1
- Heme Degradation: 1, 2
- Inositol Metabolism: 1, 1
- Aromatic Compounds Degradation, Homogentisate pathway: 1, 2
- Nucleotides: 1, 2
- UREA CYCLE: 1, 1
- Glutamate metabolism;Nitrogen metabolism: 1, 1
- Cofactor and Prosthetic Group Biosynthesis, Pantothenate and CoA Biosynthesis: 1, 1
- Purine metabolism (De novo): 1, 1
- Glutamate metabolism;Glutathione metabolism: 1, 2
- Cysteine metabolism;Sulfur metabolism: 1, 2
- Alkaloid biosynthesis II: 1, 1
- Amino acid metabolism: Lysine biosynthesis: 1, 3
- CoA Catabolism: 1, 1
- VITAMIN A METABOLISM: 1, 1
- Hyaluronan metabolism: 1, 1
- Energy Metabolism: 1, 1
- Arginine and proline metabolism;Urea cycle and metabolism of amino groups: 1, 1
- Cellulose Metabolism: 1, 1
- Nucleotide sugar metabolism: 1, 1
- Energy Production and Conversion: 1, 1
- GlycolysisGluconeogenesis: 1, 1
- Cofactor biosynthesis: Riboflavin biosynthesis: 1, 1
- Riboflavin metabolism: 1, 1
- Nucleotides and nucleic acids: 1, 1
- Aminosugars metabolism: 1, 1
- Aromatic Acid Breakdown: 1, 1

Biomass reaction Biomass P putida KT2440 aa DNA RNA ATP murein FA ions: 0.000223 10-Formyltetrahydrofolate [cytosol] + 0.000223 [2Fe-2S] iron-sulfur cluster [cytosol] + 0.000223 [4Fe-4S] iron-sulfur cluster [cytosol] + 0.000223 5-Methyltetrahydrofolate [cytosol] + 0.000279 Acetyl-CoA [cytosol] + 0.598267 L-Alanine [cytosol] + 0.000223 S-Adenosyl-L-methionine [cytosol] + 0.354251 L-Arginine [cytosol] + 0.158931 L-Asparagine [cytosol] + 0.284685 L-Aspartate [cytosol] + 46.9189 ATP [cytosol] + 0.000223 Biotinyl 5 AMP [cytosol] + 0.004226 Calcium [cytosol] + 0.000223 Chorismate [cytosol] + 0.004226 Chloride [cytosol] + 0.000167 Coenzyme A [cytosol] + 0.002817 Co2+ [cytosol] + 0.159783 CTP [cytosol] + 0.002817 Copper [cytosol] + 0.055652 L-Cysteine [cytosol] + 0.010804 DATP [cytosol] + 0.01721 DCTP [cytosol] + 0.017423 DGTP [cytosol] + 0.010854 DTTP [cytosol] + 0.000223 Flavin adenine dinucleotide oxidized [cytosol] + 0.00634 Fe2+ [cytosol] + 0.00634 Iron (Fe3+) [cytosol] + 0.251507 L-Glutamine [cytosol] + 0.301809 L-Glutamate [cytosol] + 0.431309 Glycine [cytosol] + 0.210704 GTP [cytosol] + 41.3974 H2O [cytosol] + 0.000223 Heme O [cytosol] + 0.126289 L-Histidine [cytosol] + 0.244551 L-Isoleucine [cytosol] + 0.158509 Potassium [cytosol] + 0.628769 L-Leucine [cytosol] + 3e-06 Lipoate (protein bound) [cytosol] + 0.180336 L-Lysine [cytosol] + 3.1e-05 Malonyl CoA [cytosol] + 0.122008 L-Methionine [cytosol] + 0.007044 Magnesium [cytosol] + 0.000223 5,10-Methylenetetrahydrofolate [cytosol] + 0.002817 Molybdate [cytosol] + 0.012699 Two disacharide linked murein units, pentapeptide crosslinked tetrapeptide (A2pm->D-ala) (middle of chain) [compartment p] + 0.003522 Sodium [cytosol] + 0.001786 Nicotinamide adenine dinucleotide [cytosol] + 4.4e-05 Nicotinamide adenine dinucleotide - reduced [cytosol] + 0.000111 Nicotinamide adenine dinucleotide phosphate [cytosol] + 0.000335 Nicotinamide adenine dinucleotide phosphate - reduced [cytosol] + 0.010567 Ammonium [cytosol] + 0.002817 Nickel [cytosol] + 0.00858 Phosphatidylethanolamine (dihexadecanoyl, n-C16:0) [cytosol] + 0.042623 Phosphatidylethanolamine (dihexadec-9enoyl, n-C16:1) [cytosol] + 0.002855 Phosphatidylethanolamine (dioctadecanoyl, n-C18:0) [cytosol] + 0.019426 Phosphatidylethanolamine (dioctadec-11-enoyl, n-C18:1) [cytosol] + 0.004743 Phosphatidylglycerol (dihexadecanoyl, n-C16:0) [cytosol] + 0.023561 Phosphatidylglycerol (dihexadec-9-enoyl, n-C16:1) [cytosol] + 0.001578 Phosphatidylglycerol (dioctadecanoyl, n-C18:0) [cytosol] + 0.010738 Phosphatidylglycerol (dioctadec-11-enoyl, n-C18:1) [cytosol] + 0.191038 L-Phenylalanine [cytosol] + 0.000223 Protoheme [cytosol] + 0.011635 Phospho 6 heptosyl 1 3 ethanolaminephosphate 2 phospho 4 heptosyl 1 5 kdo2 lipidA [cytosol] + 0.26328 L-Proline [cytosol] + 0.03327 Putrescine [cytosol] + 0.000223 Pyridoxal 5'-phosphate [cytosol] + 0.000223 Ubiquinol-8 [cytosol] + 0.000223 Riboflavin [cytosol] + 0.301274 L-Serine [cytosol] + 0.000223 Siroheme [cytosol] + 0.003522 Sulfate [cytosol] + 9.8e-05 Succinyl-CoA [cytosol] + 0.000223 5,6,7,8-Tetrahydrofolate [cytosol] + 0.256324 L-Threonine [cytosol] + 0.077592 L-Tryptophan [cytosol] + 0.135921 L-Tyrosine [cytosol] + 5.5e-05 Undecaprenyl diphosphate [cytosol] + 0.143215 UTP [cytosol] + 0.389034 L-Valine [cytosol] + 0.002817 Zinc [cytosol] => 46.7502 ADP [cytosol] + 46.7502 H+ [cytosol] + 46.7467 Phosphate [cytosol] + 0.73868 Diphosphate [cytosol]

Biomass reaction Biomass P putida KT2440 aa DNA RNA ATP murein FA ions soluble: 0.000223 10-Formyltetrahydrofolate [cytosol] + 0.000223 [2Fe-2S] iron-sulfur cluster [cytosol] + 0.000223 [4Fe-4S] iron-sulfur cluster [cytosol] + 0.000223 5-Methyltetrahydrofolate [cytosol] + 0.000279 Acetyl-CoA [cytosol] + 0.000223 Adenosylcobalamin [cytosol] + 0.598267 L-Alanine [cytosol] + 0.000223 S-Adenosyl-L-methionine [cytosol] + 0.354251 L-Arginine [cytosol] + 0.158931 L-Asparagine [cytosol] + 0.284685 L-Aspartate [cytosol] + 46.9189 ATP [cytosol] + 0.000223 Bis-molybdopterin guanine dinucleotide [cytosol] + 0.000223 Biotinyl 5 AMP [cytosol] + 0.004226 Calcium [cytosol] + 0.000223 Chorismate [cytosol] + 0.004226 Chloride [cytosol] + 1.8e-05 Cardiolipin (tetratetradecanoyl, n-C14:0) [compartment p] + 0.000578 Cardiolipin (tetrahexadecanoyl, n-C16:0) [compartment p] + 0.002873 Cardiolipin (tetrahexadec-9-enoyl, n-C16:1) [compartment p] + 0.000192 Cardiolipin (tetraoctadecanoyl, n-C18:0) [compartment p] + 0.001309 Cardiolipin (tetraoctadec-11-enoyl, n-C18:1) [compartment p] + 0.000167 Coenzyme A [cytosol] + 0.002817 Co2+ [cytosol] + 0.00041 Cyclopropane phosphatidylethanolamine (dihexadec-9,10-cyclo-anoyl, n-C16:0 cyclo) [cytosol] + 0.000226 Cyclopropane phosphatidylglycerol (dihexadec-9,10-cyclo-anoyl, n-C16:0 cyclo) [cytosol] + 0.159783 CTP [cytosol] + 0.002817 Copper [cytosol] + 0.055652 L-Cysteine [cytosol] + 0.010804 DATP [cytosol] + 0.01721 DCTP [cytosol] + 0.017423 DGTP [cytosol] + 0.010854 DTTP [cytosol] + 0.000223 Flavin adenine dinucleotide oxidized [cytosol] + 0.00634 Fe2+ [cytosol] + 0.00634 Iron (Fe3+) [cytosol] + 0.251507 L-Glutamine [cytosol] + 0.301809 L-Glutamate [cytosol] + 0.431309 Glycine [cytosol] + 0.000223 Reduced glutathione [cytosol] + 0.210704 GTP [cytosol] + 41.3974 H2O [cytosol] + 0.000223 Heme O [cytosol] + 0.126289 L-Histidine [cytosol] + 0.244551 L-Isoleucine [cytosol] + 0.158509 Potassium [cytosol] + 0.628769 L-Leucine [cytosol] + 0.000223 Lipoate (protein bound) [cytosol] + 0.008696 Lipopolysacharide LPS from P putida KT2440 [extracellular space] + 0.180336 L-Lysine [cytosol] + 3.1e-05 Malonyl CoA [cytosol] + 0.122008 L-Methionine [cytosol] + 0.007044 Magnesium [cytosol] + 0.000223 5,10-Methylenetetrahydrofolate [cytosol] + 0.002817 Manganese [cytosol] + 0.002817 Molybdate [cytosol] + 0.000223 Molybdopterin guanine dinucleotide [cytosol] + 0.001979 Two linked disacharide tripeptide murein units (uncrosslinked, middle of chain) [compartment p] + 0.000326 Two disacharide linked murein units, tripeptide crosslinked tetrapeptide (A2pm->D-ala) (middle of chain) [compartment p] + 0.007917 Two linked disacharide tetrapeptide murein units (uncrosslinked, middle of chain) [compartment p] + 0.002941 Two disacharide linked murein units, tetrapeptide corsslinked tetrapeptide (A2pm->D-ala) (middle of chain) [compartment p] + 6.6e-05 Three disacharide linked murein units (tetrapeptide crosslinked tetrapeptide (A2pm->D-ala) & tetrapeptide corsslinked tetrapeptide (A2pm->D-ala)) (middle of chain) [compartment p] + 0.003522 Sodium [cytosol] + 0.001786 Nicotinamide adenine dinucleotide [cytosol] + 4.4e-05 Nicotinamide adenine dinucleotide - reduced [cytosol] + 0.000111 Nicotinamide adenine dinucleotide phosphate [cytosol] + 0.000335 Nicotinamide adenine dinucleotide phosphate - reduced [cytosol] + 0.010567 Ammonium [cytosol] + 0.002817 Nickel [cytosol] + 0.000251 Phosphatidylethanolamine (ditetradecanoyl, n-C14:0) [cytosol] + 0.007882 Phosphatidylethanolamine (dihexadecanoyl, n-C16:0) [cytosol] + 0.039155 Phosphatidylethanolamine (dihexadec-9enoyl, n-C16:1) [cytosol] + 0.002622 Phosphatidylethanolamine (dioctadecanoyl, n-C18:0) [cytosol] + 0.017845 Phosphatidylethanolamine (dioctadec-11-enoyl, n-C18:1) [cytosol] + 0.000138 Phosphatidylglycerol (ditetradecanoyl, n-C14:0) [cytosol] + 0.004354 Phosphatidylglycerol (dihexadecanoyl, n-C16:0) [cytosol] + 0.021632 Phosphatidylglycerol (dihexadec-9-enoyl, n-C16:1) [cytosol] + 0.001449 Phosphatidylglycerol (dioctadecanoyl, n-C18:0) [cytosol] + 0.009859 Phosphatidylglycerol (dioctadec-11-enoyl, n-C18:1) [cytosol] + 0.191038 L-Phenylalanine [cytosol] + 0.000223 Protoheme [cytosol] + 0.000223 Reduced pyrroloquinoline-quinone [cytosol] + 0.26328 L-Proline [cytosol] + 0.03327 Putrescine [cytosol] + 0.000223 Pyridoxal 5'-phosphate [cytosol] + 0.000223 Pyoverdine P putida specific [extracellular space] + 0.000223 Ubiquinol-8 [cytosol] + 0.000223 Riboflavin [cytosol] + 0.301274 L-Serine [cytosol] + 0.000223 Siroheme [cytosol] + 0.003522 Sulfate [cytosol] + 9.8e-05 Succinyl-CoA [cytosol] + 0.000223 5,6,7,8-Tetrahydrofolate [cytosol] + 0.000223 Tetrahydromonapterin [cytosol] + 0.000223 Thiamine diphosphate [cytosol] + 0.256324 L-Threonine [cytosol] + 0.077592 L-Tryptophan [cytosol] + 0.135921 L-Tyrosine [cytosol] + 5.5e-05 Undecaprenyl diphosphate [cytosol] + 0.143215 UTP [cytosol] + 0.389034 L-Valine [cytosol] + 0.002817 Zinc [cytosol] => 46.7502 ADP [cytosol] + 46.7502 H+ [cytosol] + 46.7467 Phosphate [cytosol] + 0.73868 Diphosphate [cytosol]